# Fatty acid metabolism - Avibacterium volantium
KEGG pathway avt01212
Organism: Avibacterium volantium (Prokaryotes > Bacteria > other Gammaproteobacteria > Avibacterium)
The steps and any description are KEGG's general ones. This genome's genes are matched to them by orthology.
Class: Pathway map

[Fatty acid biosynthesis, elongation (module M00083, complete in this genome)]
1. Acetyl-[acyl-carrier protein] + Malonyl-[acyl-carrier protein] => Acetoacetyl-[acp]. Acetyl-[acyl-carrier protein] + Malonyl-[acyl-carrier protein] <=> Acetoacetyl-[acp] + CO2 + Acyl-carrier protein (R04355, EC 2.3.1.179, 2.3.1.41). Catalysed by 3-oxoacyl-[acyl-carrier-protein] synthase I: fabF_2 (NCTC3438_00083), fabF_3 (NCTC3438_00109), fabB (NCTC3438_01057); 3-oxoacyl-[acyl-carrier-protein] synthase II: fabF_1 (NCTC3438_00080).
2. Acetoacetyl-[acp] => (3R)-3-Hydroxybutanoyl-[acyl-carrier protein]. (3R)-3-Hydroxybutanoyl-[acyl-carrier protein] + NADP+ <=> Acetoacetyl-[acp] + NADPH + H+ (R04533, EC 1.1.1.100). Catalysed by 3-oxoacyl-[acyl-carrier protein] reductase: fabG_1 (NCTC3438_00081), fabG_2 (NCTC3438_02118).
3. (3R)-3-Hydroxybutanoyl-[acyl-carrier protein] => But-2-enoyl-[acyl-carrier protein]. (3R)-3-Hydroxybutanoyl-[acyl-carrier protein] <=> But-2-enoyl-[acyl-carrier protein] + H2O (R04428, EC 4.2.1.59). Catalysed by 3-hydroxyacyl-[acyl-carrier protein] dehydratase / trans-2-decenoyl-[acyl-carrier protein] isomerase: fabA (NCTC3438_01421); 3-hydroxyacyl-[acyl-carrier-protein] dehydratase: fabZ (NCTC3438_00888).
4. But-2-enoyl-[acyl-carrier protein] => Butyryl-[acp]. Butyryl-[acp] + NAD+ <=> But-2-enoyl-[acyl-carrier protein] + NADH + H+ (R04429, EC 1.3.1.9). Catalysed by enoyl-[acyl-carrier protein] reductase I: fabI (NCTC3438_01844). Alternatively: Butyryl-[acp] + NADP+ <=> But-2-enoyl-[acyl-carrier protein] + NADPH + H+ (R04430, EC 1.3.1.10). Catalysed by enoyl-[acyl-carrier protein] reductase I: fabI.
5. Butyryl-[acp] + Malonyl-[acyl-carrier protein] => 3-Oxohexanoyl-[acp]. Butyryl-[acp] + Malonyl-[acyl-carrier protein] <=> 3-Oxohexanoyl-[acp] + CO2 + Acyl-carrier protein (R04952, EC 2.3.1.179, 2.3.1.41). Catalysed by 3-oxoacyl-[acyl-carrier-protein] synthase I: fabF_2, fabF_3, fabB; 3-oxoacyl-[acyl-carrier-protein] synthase II: fabF_1.
6. 3-Oxohexanoyl-[acp] => (3R)-3-Hydroxyhexanoyl-[acyl-carrier protein]. (3R)-3-Hydroxyhexanoyl-[acyl-carrier protein] + NADP+ <=> 3-Oxohexanoyl-[acp] + NADPH + H+ (R04953, EC 1.1.1.100). Catalysed by 3-oxoacyl-[acyl-carrier protein] reductase: fabG_1, fabG_2.
7. (3R)-3-Hydroxyhexanoyl-[acyl-carrier protein] => trans-Hex-2-enoyl-[acp]. (3R)-3-Hydroxyhexanoyl-[acyl-carrier protein] <=> trans-Hex-2-enoyl-[acp] + H2O (R04954, EC 4.2.1.59). Catalysed by 3-hydroxyacyl-[acyl-carrier protein] dehydratase / trans-2-decenoyl-[acyl-carrier protein] isomerase: fabA; 3-hydroxyacyl-[acyl-carrier-protein] dehydratase: fabZ.
8. trans-Hex-2-enoyl-[acp] => Hexanoyl-[acp]. Hexanoyl-[acp] + NAD+ <=> trans-Hex-2-enoyl-[acp] + NADH + H+ (R04955, EC 1.3.1.9). Catalysed by enoyl-[acyl-carrier protein] reductase I: fabI. Alternatively: Hexanoyl-[acp] + NADP+ <=> trans-Hex-2-enoyl-[acp] + NADPH + H+ (R04956, EC 1.3.1.10). Catalysed by enoyl-[acyl-carrier protein] reductase I: fabI.
9. Hexanoyl-[acp] + Malonyl-[acyl-carrier protein] => 3-Oxooctanoyl-[acp]. Hexanoyl-[acp] + Malonyl-[acyl-carrier protein] <=> 3-Oxooctanoyl-[acp] + CO2 + Acyl-carrier protein (R04957, EC 2.3.1.179, 2.3.1.41). Catalysed by 3-oxoacyl-[acyl-carrier-protein] synthase I: fabF_2, fabF_3, fabB; 3-oxoacyl-[acyl-carrier-protein] synthase II: fabF_1.
10. 3-Oxooctanoyl-[acp] => (3R)-3-Hydroxyoctanoyl-[acyl-carrier protein]. (3R)-3-Hydroxyoctanoyl-[acyl-carrier protein] + NADP+ <=> 3-Oxooctanoyl-[acp] + NADPH + H+ (R04536, EC 1.1.1.100). Catalysed by 3-oxoacyl-[acyl-carrier protein] reductase: fabG_1, fabG_2.
11. (3R)-3-Hydroxyoctanoyl-[acyl-carrier protein] => trans-Oct-2-enoyl-[acp]. (3R)-3-Hydroxyoctanoyl-[acyl-carrier protein] <=> trans-Oct-2-enoyl-[acp] + H2O (R04537, EC 4.2.1.59). Catalysed by 3-hydroxyacyl-[acyl-carrier protein] dehydratase / trans-2-decenoyl-[acyl-carrier protein] isomerase: fabA; 3-hydroxyacyl-[acyl-carrier-protein] dehydratase: fabZ.
12. trans-Oct-2-enoyl-[acp] => Octanoyl-[acp]. Octanoyl-[acp] + NAD+ <=> trans-Oct-2-enoyl-[acp] + NADH + H+ (R04958, EC 1.3.1.9). Catalysed by enoyl-[acyl-carrier protein] reductase I: fabI. Alternatively: Octanoyl-[acp] + NADP+ <=> trans-Oct-2-enoyl-[acp] + NADPH + H+ (R04959, EC 1.3.1.10). Catalysed by enoyl-[acyl-carrier protein] reductase I: fabI.
13. Octanoyl-[acp] + Malonyl-[acyl-carrier protein] => 3-Oxodecanoyl-[acp]. Octanoyl-[acp] + Malonyl-[acyl-carrier protein] <=> 3-Oxodecanoyl-[acp] + CO2 + Acyl-carrier protein (R04960, EC 2.3.1.179, 2.3.1.41). Catalysed by 3-oxoacyl-[acyl-carrier-protein] synthase I: fabF_2, fabF_3, fabB; 3-oxoacyl-[acyl-carrier-protein] synthase II: fabF_1.
14. 3-Oxodecanoyl-[acp] => (3R)-3-Hydroxydecanoyl-[acyl-carrier protein]. (3R)-3-Hydroxydecanoyl-[acyl-carrier protein] + NADP+ <=> 3-Oxodecanoyl-[acp] + NADPH (R04534, EC 1.1.1.100). Catalysed by 3-oxoacyl-[acyl-carrier protein] reductase: fabG_1, fabG_2.
15. (3R)-3-Hydroxydecanoyl-[acyl-carrier protein] => trans-Dec-2-enoyl-[acp]. (3R)-3-Hydroxydecanoyl-[acyl-carrier protein] <=> trans-Dec-2-enoyl-[acp] + H2O (R04535, EC 4.2.1.59). Catalysed by 3-hydroxyacyl-[acyl-carrier protein] dehydratase / trans-2-decenoyl-[acyl-carrier protein] isomerase: fabA; 3-hydroxyacyl-[acyl-carrier-protein] dehydratase: fabZ.
16. trans-Dec-2-enoyl-[acp] => Decanoyl-[acp]. Decanoyl-[acp] + NAD+ <=> trans-Dec-2-enoyl-[acp] + NADH + H+ (R04961, EC 1.3.1.9). Catalysed by enoyl-[acyl-carrier protein] reductase I: fabI. Alternatively: Decanoyl-[acp] + NADP+ <=> trans-Dec-2-enoyl-[acp] + NADPH + H+ (R04962, EC 1.3.1.10). Catalysed by enoyl-[acyl-carrier protein] reductase I: fabI.
17. Decanoyl-[acp] + Malonyl-[acyl-carrier protein] => 3-Oxododecanoyl-[acp]. Decanoyl-[acp] + Malonyl-[acyl-carrier protein] <=> 3-Oxododecanoyl-[acp] + CO2 + Acyl-carrier protein (R04963, EC 2.3.1.179, 2.3.1.41). Catalysed by 3-oxoacyl-[acyl-carrier-protein] synthase I: fabF_2, fabF_3, fabB; 3-oxoacyl-[acyl-carrier-protein] synthase II: fabF_1.
18. 3-Oxododecanoyl-[acp] => (3R)-3-Hydroxydodecanoyl-[acyl-carrier protein]. (3R)-3-Hydroxydodecanoyl-[acyl-carrier protein] + NADP+ <=> 3-Oxododecanoyl-[acp] + NADPH + H+ (R04964, EC 1.1.1.100). Catalysed by 3-oxoacyl-[acyl-carrier protein] reductase: fabG_1, fabG_2.
19. (3R)-3-Hydroxydodecanoyl-[acyl-carrier protein] => trans-Dodec-2-enoyl-[acp]. (3R)-3-Hydroxydodecanoyl-[acyl-carrier protein] <=> trans-Dodec-2-enoyl-[acp] + H2O (R04965, EC 4.2.1.59). Catalysed by 3-hydroxyacyl-[acyl-carrier protein] dehydratase / trans-2-decenoyl-[acyl-carrier protein] isomerase: fabA; 3-hydroxyacyl-[acyl-carrier-protein] dehydratase: fabZ.
20. trans-Dodec-2-enoyl-[acp] => Dodecanoyl-[acyl-carrier protein]. Dodecanoyl-[acyl-carrier protein] + NAD+ <=> trans-Dodec-2-enoyl-[acp] + NADH + H+ (R04724, EC 1.3.1.9). Catalysed by enoyl-[acyl-carrier protein] reductase I: fabI. Alternatively: Dodecanoyl-[acyl-carrier protein] + NADP+ <=> trans-Dodec-2-enoyl-[acp] + NADPH + H+ (R04725, EC 1.3.1.10). Catalysed by enoyl-[acyl-carrier protein] reductase I: fabI.
21. Dodecanoyl-[acyl-carrier protein] + Malonyl-[acyl-carrier protein] => 3-Oxotetradecanoyl-[acp]. Dodecanoyl-[acyl-carrier protein] + Malonyl-[acyl-carrier protein] <=> 3-Oxotetradecanoyl-[acp] + CO2 + Acyl-carrier protein (R04726, EC 2.3.1.179, 2.3.1.41). Catalysed by 3-oxoacyl-[acyl-carrier-protein] synthase I: fabF_2, fabF_3, fabB; 3-oxoacyl-[acyl-carrier-protein] synthase II: fabF_1.
22. 3-Oxotetradecanoyl-[acp] => (3R)-3-Hydroxytetradecanoyl-[acyl-carrier protein]. (3R)-3-Hydroxytetradecanoyl-[acyl-carrier protein] + NADP+ <=> 3-Oxotetradecanoyl-[acp] + NADPH + H+ (R04566, EC 1.1.1.100). Catalysed by 3-oxoacyl-[acyl-carrier protein] reductase: fabG_1, fabG_2.
23. (3R)-3-Hydroxytetradecanoyl-[acyl-carrier protein] => trans-Tetradec-2-enoyl-[acp]. (3R)-3-Hydroxytetradecanoyl-[acyl-carrier protein] <=> trans-Tetradec-2-enoyl-[acp] + H2O (R04568, EC 4.2.1.59). Catalysed by 3-hydroxyacyl-[acyl-carrier protein] dehydratase / trans-2-decenoyl-[acyl-carrier protein] isomerase: fabA; 3-hydroxyacyl-[acyl-carrier-protein] dehydratase: fabZ.
24. trans-Tetradec-2-enoyl-[acp] => Tetradecanoyl-[acp]. Tetradecanoyl-[acp] + NAD+ <=> trans-Tetradec-2-enoyl-[acp] + NADH + H+ (R04966, EC 1.3.1.9). Catalysed by enoyl-[acyl-carrier protein] reductase I: fabI. Alternatively: Tetradecanoyl-[acp] + NADP+ <=> trans-Tetradec-2-enoyl-[acp] + NADPH + H+ (R04967, EC 1.3.1.10). Catalysed by enoyl-[acyl-carrier protein] reductase I: fabI.
25. Tetradecanoyl-[acp] + Malonyl-[acyl-carrier protein] => 3-Oxohexadecanoyl-[acp]. Tetradecanoyl-[acp] + Malonyl-[acyl-carrier protein] <=> 3-Oxohexadecanoyl-[acp] + CO2 + Acyl-carrier protein (R04968, EC 2.3.1.179, 2.3.1.41). Catalysed by 3-oxoacyl-[acyl-carrier-protein] synthase I: fabF_2, fabF_3, fabB; 3-oxoacyl-[acyl-carrier-protein] synthase II: fabF_1.
26. 3-Oxohexadecanoyl-[acp] => (3R)-3-Hydroxypalmitoyl-[acyl-carrier protein]. (3R)-3-Hydroxypalmitoyl-[acyl-carrier protein] + NADP+ <=> 3-Oxohexadecanoyl-[acp] + NADPH + H+ (R04543, EC 1.1.1.100). Catalysed by 3-oxoacyl-[acyl-carrier protein] reductase: fabG_1, fabG_2.
27. (3R)-3-Hydroxypalmitoyl-[acyl-carrier protein] => trans-Hexadec-2-enoyl-[acp]. (3R)-3-Hydroxypalmitoyl-[acyl-carrier protein] <=> trans-Hexadec-2-enoyl-[acp] + H2O (R04544, EC 4.2.1.59). Catalysed by 3-hydroxyacyl-[acyl-carrier protein] dehydratase / trans-2-decenoyl-[acyl-carrier protein] isomerase: fabA; 3-hydroxyacyl-[acyl-carrier-protein] dehydratase: fabZ.
28. trans-Hexadec-2-enoyl-[acp] => Hexadecanoyl-[acp]. Hexadecanoyl-[acp] + NAD+ <=> trans-Hexadec-2-enoyl-[acp] + NADH + H+ (R04969, EC 1.3.1.9). Catalysed by enoyl-[acyl-carrier protein] reductase I: fabI. Alternatively: Hexadecanoyl-[acp] + NADP+ <=> trans-Hexadec-2-enoyl-[acp] + NADPH + H+ (R04970, EC 1.3.1.10). Catalysed by enoyl-[acyl-carrier protein] reductase I: fabI.

[Fatty acid biosynthesis, initiation (module M00082, complete in this genome)]
1. Acetyl-CoA => Malonyl-CoA. ATP + Acetyl-CoA + HCO3- <=> ADP + Orthophosphate + Malonyl-CoA (R00742, EC 6.4.1.2). Catalysed by acetyl-CoA carboxylase, biotin carboxylase subunit: accC (NCTC3438_00050); acetyl-CoA carboxylase carboxyl transferase subunit alpha: accA (NCTC3438_01594); acetyl-CoA carboxylase carboxyl transferase subunit beta: accD (NCTC3438_01487); acetyl-CoA carboxylase biotin carboxyl carrier protein: accB (NCTC3438_00051).
2. Malonyl-CoA => Malonyl-[acyl-carrier protein]. Malonyl-CoA + Acyl-carrier protein <=> CoA + Malonyl-[acyl-carrier protein] (R01626, EC 2.3.1.39). Catalysed by [acyl-carrier-protein] S-malonyltransferase: fabD (NCTC3438_02119).
3. From the substrate of step 1: Acetyl-CoA => Acetyl-[acyl-carrier protein]. Reaction R01624. No gene is listed for this step.
4. Acetyl-[acyl-carrier protein] + Malonyl-[acyl-carrier protein] => Acetoacetyl-[acp]. Reaction R04355 (fabF_2, fabF_3, fabB, fabF_1), as in step 1 of module M00083.
  Alternative to steps 3-4: Acetyl-CoA + Malonyl-[acyl-carrier protein] => Acetoacetyl-[acp]. Acetyl-CoA + Malonyl-[acyl-carrier protein] <=> Acetoacetyl-[acp] + CoA + CO2 (R10707, EC 2.3.1.180). Catalysed by 3-oxoacyl-[acyl-carrier-protein] synthase III: NCTC3438_00101, fabH (NCTC3438_02120).

[Further reactions]
  Hexadecanoic acid => Palmitoyl-CoA. ATP + Hexadecanoic acid + CoA <=> AMP + Palmitoyl-CoA + Diphosphate (R01280, EC 6.2.1.3). Catalysed by long-chain-fatty-acid---CoA ligase: fadD (NCTC3438_01330), NCTC3438_02051.
  Hexadecanoyl-[acp] => 3-Oxostearoyl-[acp]. Hexadecanoyl-[acp] + Malonyl-[acyl-carrier protein] <=> 3-Oxostearoyl-[acp] + Acyl-carrier protein + CO2 (R07762, EC 2.3.1.179, 2.3.1.41). Catalysed by 3-oxoacyl-[acyl-carrier-protein] synthase I: fabF_2, fabF_3, fabB; 3-oxoacyl-[acyl-carrier-protein] synthase II: fabF_1.
  3-Oxostearoyl-[acp] => (3R)-3-Hydroxyoctadecanoyl-[acyl-carrier protein]. 3-Oxostearoyl-[acp] + NADPH + H+ <=> (3R)-3-Hydroxyoctadecanoyl-[acyl-carrier protein] + NADP+ (R07763, EC 1.1.1.100). Catalysed by 3-oxoacyl-[acyl-carrier protein] reductase: fabG_1, fabG_2.
  (3R)-3-Hydroxyoctadecanoyl-[acyl-carrier protein] => (2E)-Octadecenoyl-[acp]. (3R)-3-Hydroxyoctadecanoyl-[acyl-carrier protein] <=> (2E)-Octadecenoyl-[acp] + H2O (R07764, EC 2.3.1.-, 4.2.1.-). Catalysed by 3-hydroxyacyl-[acyl-carrier-protein] dehydratase: fabZ.
  (2E)-Octadecenoyl-[acp] => Octadecanoyl-[acyl-carrier protein]. (2E)-Octadecenoyl-[acp] + NADH + H+ <=> Octadecanoyl-[acyl-carrier protein] + NAD+ (R07765, EC 1.3.1.9). Catalysed by enoyl-[acyl-carrier protein] reductase I: fabI.

[Modules complete in this genome]
  beta-Oxidation, acyl-CoA synthesis (M00086)
  Fatty acid biosynthesis, initiation (M00082)
  Fatty acid biosynthesis, elongation (M00083)
